Polyketide sugar unit biosynthesis - Halomonas sp. 'Soap Lake #7'
KEGG pathway haso00523
Organism: Halomonas sp. 'Soap Lake #7' (Prokaryotes > Bacteria > other Gammaproteobacteria > Halomonas)
Genes are placed on KEGG's reference pathway by orthology. The organism may not use every step.
Only part of this genome's gene assignments is listed here.
Class: Metabolism > Metabolism of terpenoids and polyketides

dTDP-L-Rha biosynthesis, Glc-1P => dTDP-L-Rha (module M00793, complete in this genome)
(1) D-Glucose 1-phosphate => dTDP-glucose. dTTP + D-Glucose 1-phosphate <=> Diphosphate + dTDP-glucose (R02328, EC 2.7.7.24). Catalysed by glucose-1-phosphate thymidylyltransferase: B2G49_04200, B2G49_21055.
(2) dTDP-glucose => dTDP-4-oxo-6-deoxy-D-glucose. dTDP-glucose <=> dTDP-4-oxo-6-deoxy-D-glucose + H2O (R06513, EC 4.2.1.46). Catalysed by dTDP-glucose 4,6-dehydratase: B2G49_04185.
(3) dTDP-4-oxo-6-deoxy-D-glucose <=> dTDP-4-dehydro-beta-L-rhamnose (R06514, EC 5.1.3.13). Catalysed by dTDP-4-dehydrorhamnose 3,5-epimerase: B2G49_04205.
(4) dTDP-4-dehydro-beta-L-rhamnose => dTDP-L-rhamnose. dTDP-L-rhamnose + NADP+ <=> dTDP-4-dehydro-beta-L-rhamnose + NADPH + H+ (R02777, EC 1.1.1.133). Catalysed by dTDP-4-dehydrorhamnose reductase: B2G49_04195, B2G49_19755.

Modules complete in this genome
dTDP-L-Rha biosynthesis, Glc-1P => dTDP-L-Rha (M00793)
